Pathway: Microbial metabolism in diverse environments - Campylobacter jejuni subsp. jejuni 81-176
KEGG pathway cjj01120
Organism: Campylobacter jejuni subsp. jejuni 81-176 (Prokaryotes > Bacteria > Campylobacterota > Campylobacter)
Genes are placed on KEGG's reference pathway by orthology. The organism may not use every step.
Class: Pathway map

Pentose phosphate pathway, non-oxidative phase, fructose-6P => ribose-5P (module M00007, complete in this genome)
(1) D-Fructose 6-phosphate + D-Glyceraldehyde 3-phosphate <=> D-Erythrose 4-phosphate + D-Xylulose 5-phosphate (R01067, EC 2.2.1.1). Catalysed by transketolase: tkt (CJJ81176_1636).
(2) D-Erythrose 4-phosphate + D-Fructose 6-phosphate <=> Sedoheptulose 7-phosphate + D-Glyceraldehyde 3-phosphate. Sedoheptulose 7-phosphate + D-Glyceraldehyde 3-phosphate <=> D-Erythrose 4-phosphate + D-Fructose 6-phosphate (R08575, EC 2.2.1.2). Catalysed by transaldolase: tal (CJJ81176_0307).
(3) Sedoheptulose 7-phosphate + D-Glyceraldehyde 3-phosphate <=> D-Ribose 5-phosphate + D-Xylulose 5-phosphate (R01641, EC 2.2.1.1). Catalysed by transketolase: tkt.
(4) D-Xylulose 5-phosphate <=> D-Ribulose 5-phosphate. D-Ribulose 5-phosphate <=> D-Xylulose 5-phosphate (R01529, EC 5.1.3.1). Catalysed by ribulose-phosphate 3-epimerase: rpe (CJJ81176_0476).
(5) D-Ribulose 5-phosphate <=> D-Ribose 5-phosphate. D-Ribose 5-phosphate <=> D-Ribulose 5-phosphate (R01056, EC 5.3.1.6). Catalysed by ribose 5-phosphate isomerase B: rpiB (CJJ81176_0932).

Dissimilatory nitrate reduction, nitrate => ammonia (module M00530, complete in this genome)
(1) Nitrate => Nitrite. Nitrite + Acceptor + H2O <=> Nitrate + Reduced acceptor (R00798, EC 1.7.99.-). Catalysed by nitrate reductase (cytochrome): napA (CJJ81176_0801); nitrate reductase (cytochrome), electron transfer subunit: napB (CJJ81176_0804). Alternatively: 2 Ferrocytochrome + Nitrate <=> 2 Ferricytochrome + Nitrite + H2O (R03071, EC 1.9.6.1). Catalysed by nitrate reductase (cytochrome): napA.
(2) Nitrite <=> Ammonia. Ammonia + 2 H2O + 6 Ferricytochrome c <=> Nitrite + 6 Ferrocytochrome c + 6 H+ (R05712, EC 1.7.2.2). Catalysed by nitrite reductase (cytochrome c-552): nrfA (CJJ81176_1359); cytochrome c nitrite reductase small subunit: nrfH (CJJ81176_1360).

Phosphate acetyltransferase-acetate kinase pathway, acetyl-CoA => acetate (module M00579, complete in this genome)
(1) Acetyl-CoA <=> Acetyl phosphate. Acetyl-CoA + Orthophosphate <=> CoA + Acetyl phosphate (R00230, EC 2.3.1.8). Catalysed by phosphate acetyltransferase: pta (CJJ81176_0711).
(2) Acetyl phosphate <=> Acetate. ATP + Acetate <=> ADP + Acetyl phosphate (R00315, EC 2.7.2.1). Catalysed by acetate kinase: ackA (CJJ81176_0712).

Reductive citrate cycle (Arnon-Buchanan cycle) (module M00173, partly present)
(1) Acetyl-CoA <=> Pyruvate. 2 Reduced ferredoxin + Acetyl-CoA + CO2 + 2 H+ <=> 2 Oxidized ferredoxin + Pyruvate + CoA (R01196, EC 1.2.7.1, 1.2.7.11). Catalysed by 2-oxoglutarate/2-oxoacid ferredoxin oxidoreductase subunit alpha: oorA (CJJ81176_0561); 2-oxoglutarate/2-oxoacid ferredoxin oxidoreductase subunit beta: oorB (CJJ81176_0562); pyruvate-ferredoxin/flavodoxin oxidoreductase: CJJ81176_1469. Alternatively: Pyruvate + CoA + Oxidized flavodoxin <=> Acetyl-CoA + CO2 + Reduced flavodoxin (R10866, EC 1.2.8.1). Catalysed by pyruvate-ferredoxin/flavodoxin oxidoreductase: CJJ81176_1469.
(2) Pyruvate <=> Phosphoenolpyruvate. Reaction R00199 or R00206. No gene is listed for this step.
(3) Phosphoenolpyruvate <=> Oxaloacetate. Reaction R00345. No gene is listed for this step.
- Alternative to steps 2-3: Pyruvate <=> Oxaloacetate. ATP + Pyruvate + HCO3- <=> ADP + Orthophosphate + Oxaloacetate (R00344, EC 6.4.1.1). Catalysed by pyruvate carboxylase subunit A: accC-1 (CJJ81176_1056); pyruvate carboxylase subunit B: CJJ81176_0940.
(4) Oxaloacetate <=> (S)-Malate. (S)-Malate + NAD+ <=> Oxaloacetate + NADH + H+ (R00342, EC 1.1.1.37). Catalysed by malate dehydrogenase: mdh (CJJ81176_0557).
(5) (S)-Malate <=> Fumarate. (S)-Malate <=> Fumarate + H2O (R01082, EC 4.2.1.2). Catalysed by fumarate hydratase, class II: fumC (CJJ81176_1366).
(6) Fumarate <=> Succinate. Quinone + Succinate <=> Hydroquinone + Fumarate (R02164, EC 1.3.5.1). Catalysed by succinate dehydrogenase flavoprotein subunit: frdA (CJJ81176_0433); succinate dehydrogenase iron-sulfur subunit: sdhB (CJJ81176_0464); succinate dehydrogenase cytochrome b subunit: sdhC (CJJ81176_0465); succinate dehydrogenase iron-sulfur subunit: frdB (CJJ81176_0434); succinate dehydrogenase subunit C: frdC (CJJ81176_0432).
(7) Succinate <=> Succinyl-CoA. ATP + Succinate + CoA <=> ADP + Orthophosphate + Succinyl-CoA (R00405, EC 6.2.1.5). Catalysed by succinyl-CoA synthetase alpha subunit: sucD (CJJ81176_0559); succinyl-CoA synthetase beta subunit: sucC (CJJ81176_0558).
(8) Succinyl-CoA <=> 2-Oxoglutarate. 2 Reduced ferredoxin + Succinyl-CoA + CO2 + 2 H+ <=> 2 Oxidized ferredoxin + 2-Oxoglutarate + CoA (R01197, EC 1.2.7.11, 1.2.7.3). Catalysed by 2-oxoglutarate/2-oxoacid ferredoxin oxidoreductase subunit alpha: oorA; 2-oxoglutarate/2-oxoacid ferredoxin oxidoreductase subunit beta: oorB; 2-oxoglutarate ferredoxin oxidoreductase subunit delta: oorD (CJJ81176_0560); 2-oxoglutarate ferredoxin oxidoreductase subunit gamma: oorC (CJJ81176_0563).
(9) 2-Oxoglutarate <=> Isocitrate. Isocitrate + NADP+ <=> 2-Oxoglutarate + CO2 + NADPH + H+ (R00267, EC 1.1.1.42). Catalysed by isocitrate dehydrogenase: icd (CJJ81176_0556).
(10) Isocitrate <=> cis-Aconitate. Isocitrate <=> cis-Aconitate + H2O (R01900, EC 4.2.1.3). Catalysed by aconitate hydratase 2 / 2-methylisocitrate dehydratase: acnB (CJJ81176_0852).
(11) cis-Aconitate <=> Citrate. Citrate <=> cis-Aconitate + H2O (R01325, EC 4.2.1.3). Catalysed by aconitate hydratase 2 / 2-methylisocitrate dehydratase: acnB.
(12) Citrate <=> (3S)-Citryl-CoA. Reaction R01322. No gene is listed for this step.
(13) (3S)-Citryl-CoA <=> Oxaloacetate + Acetyl-CoA. Reaction R00354. No gene is listed for this step.

Reductive pentose phosphate cycle (Calvin cycle) (module M00165, partly present)
(1) CO2 + D-Ribulose 1,5-bisphosphate <=> 3-Phospho-D-glycerate. Reaction R00024. No gene is listed for this step.
(2) 3-Phospho-D-glycerate <=> 3-Phospho-D-glyceroyl phosphate. ATP + 3-Phospho-D-glycerate <=> ADP + 3-Phospho-D-glyceroyl phosphate (R01512, EC 2.7.2.3). Catalysed by phosphoglycerate kinase: pgk (CJJ81176_1401).
(3) 3-Phospho-D-glyceroyl phosphate <=> D-Glyceraldehyde 3-phosphate. D-Glyceraldehyde 3-phosphate + Orthophosphate + NAD+ <=> 3-Phospho-D-glyceroyl phosphate + NADH + H+ (R01061, EC 1.2.1.12). Catalysed by glyceraldehyde 3-phosphate dehydrogenase (phosphorylating): gapA (CJJ81176_1402).
(4) D-Glyceraldehyde 3-phosphate <=> Glycerone phosphate (R01015, EC 5.3.1.1). Catalysed by triosephosphate isomerase (TIM): tpiA (CJJ81176_1400).
(5) D-Glyceraldehyde 3-phosphate + Glycerone phosphate <=> D-Fructose 1,6-bisphosphate. D-Fructose 1,6-bisphosphate <=> Glycerone phosphate + D-Glyceraldehyde 3-phosphate (R01068, EC 4.1.2.13). Catalysed by fructose-bisphosphate aldolase, class II: fbaA (CJJ81176_0625).
(6) D-Fructose 1,6-bisphosphate <=> D-Fructose 6-phosphate. D-Fructose 1,6-bisphosphate + H2O <=> D-Fructose 6-phosphate + Orthophosphate (R00762, EC 3.1.3.11). Catalysed by fructose-1,6-bisphosphatase I: fbp (CJJ81176_0857).
(7) D-Fructose 6-phosphate + D-Glyceraldehyde 3-phosphate <=> D-Erythrose 4-phosphate + D-Xylulose 5-phosphate. Reaction R01067 (tkt), as in step 1 of module M00007.
(8) D-Erythrose 4-phosphate + Glycerone phosphate <=> Sedoheptulose 1,7-bisphosphate. Sedoheptulose 1,7-bisphosphate <=> Glycerone phosphate + D-Erythrose 4-phosphate (R01829, EC 4.1.2.13). Catalysed by fructose-bisphosphate aldolase, class II: fbaA.
(9) From the product of step 7: D-Erythrose 4-phosphate + D-Fructose 6-phosphate <=> Sedoheptulose 7-phosphate + D-Glyceraldehyde 3-phosphate. Reaction R08575 (tal), as in step 2 of module M00007.
(10) From the product of step 8: Sedoheptulose 1,7-bisphosphate <=> Sedoheptulose 7-phosphate. Reaction R01845. No gene is listed for this step.
(11) Sedoheptulose 7-phosphate + D-Glyceraldehyde 3-phosphate <=> D-Ribose 5-phosphate + D-Xylulose 5-phosphate. Reaction R01641 (tkt), as in step 3 of module M00007.
(12) D-Ribose 5-phosphate <=> D-Ribulose 5-phosphate. Reaction R01056 (rpiB), as in step 5 of module M00007.
(13) From the product of step 11: D-Xylulose 5-phosphate <=> D-Ribulose 5-phosphate. Reaction R01529 (rpe), as in step 4 of module M00007.
(14) D-Ribulose 5-phosphate <=> D-Ribulose 1,5-bisphosphate. Reaction R01523. No gene is listed for this step.

Pentose phosphate pathway (Pentose phosphate cycle) (module M00004, partly present)
(1) beta-D-Glucose 6-phosphate <=> D-Glucono-1,5-lactone 6-phosphate. Reaction R02736 or R10907. No gene is listed for this step.
(2) D-Glucono-1,5-lactone 6-phosphate <=> 6-Phospho-D-gluconate. Reaction R02035. No gene is listed for this step.
(3) 6-Phospho-D-gluconate <=> D-Ribulose 5-phosphate. Reaction R01528 or R10221. No gene is listed for this step.
(4) D-Ribulose 5-phosphate <=> D-Xylulose 5-phosphate. Reaction R01529 (rpe), as in step 4 of module M00007.
(5) From the product of step 3: D-Ribulose 5-phosphate <=> D-Ribose 5-phosphate. Reaction R01056 (rpiB), as in step 5 of module M00007.
(6) D-Ribose 5-phosphate + D-Xylulose 5-phosphate <=> Sedoheptulose 7-phosphate + D-Glyceraldehyde 3-phosphate. Reaction R01641 (tkt), as in step 3 of module M00007.
(7) Sedoheptulose 7-phosphate + D-Glyceraldehyde 3-phosphate <=> D-Erythrose 4-phosphate + D-Fructose 6-phosphate. Reaction R08575 (tal), as in step 2 of module M00007.
(8) D-Erythrose 4-phosphate + D-Xylulose 5-phosphate <=> D-Fructose 6-phosphate + D-Glyceraldehyde 3-phosphate. Reaction R01067 (tkt), as in step 1 of module M00007.
(9) D-Fructose 6-phosphate <=> alpha-D-Glucose 6-phosphate. alpha-D-Glucose 6-phosphate <=> D-Fructose 6-phosphate (R13199, EC 5.3.1.9). Catalysed by glucose-6-phosphate isomerase: pgi (CJJ81176_1520).
(10) alpha-D-Glucose 6-phosphate <=> beta-D-Glucose 6-phosphate (R02739, EC 5.3.1.9). Catalysed by glucose-6-phosphate isomerase: pgi.

Further reactions
- Acetyl-CoA <=> Malonyl-CoA. ATP + Acetyl-CoA + HCO3- <=> ADP + Orthophosphate + Malonyl-CoA (R00742, EC 6.4.1.2). Catalysed by acetyl-CoA carboxylase, biotin carboxylase subunit: accC-2 (CJJ81176_1307); acetyl-CoA carboxylase carboxyl transferase subunit alpha: accA (CJJ81176_0470); acetyl-CoA carboxylase carboxyl transferase subunit beta: accD (CJJ81176_0162); acetyl-CoA carboxylase biotin carboxyl carrier protein: accB (CJJ81176_1308).
- 2-Hydroxymuconate <=> gamma-Oxalocrotonate (R03966, EC 5.3.2.6). Catalysed by 4-oxalocrotonate tautomerase: CJJ81176_0297, CJJ81176_1271.
- 2-Hydroxy-5-methyl-cis,cis-muconate <=> 2-Oxo-5-methyl-cis-muconate (R05389, EC 5.3.2.6). Catalysed by 4-oxalocrotonate tautomerase: CJJ81176_0297, CJJ81176_1271.
- Oxaloacetate + Acetyl-CoA <=> Citrate. Citrate + CoA <=> Acetyl-CoA + H2O + Oxaloacetate (R00351, EC 2.3.3.1). Catalysed by citrate synthase: gltA (CJJ81176_1675).
- Isocitrate <=> Oxalosuccinate. Isocitrate + NADP+ <=> Oxalosuccinate + NADPH + H+ (R01899, EC 1.1.1.42). Catalysed by isocitrate dehydrogenase: icd.
- Oxalosuccinate <=> 2-Oxoglutarate. Oxalosuccinate <=> 2-Oxoglutarate + CO2 (R00268, EC 1.1.1.42). Catalysed by isocitrate dehydrogenase: icd.
- 2-Oxoglutarate <=> L-Glutamate. L-Glutamate + NADP+ + H2O <=> 2-Oxoglutarate + Ammonia + NADPH + H+ (R00248, EC 1.4.1.13). Catalysed by glutamate synthase (NADPH) large chain: gltB (CJJ81176_0033); glutamate synthase (NADPH) small chain: gltD (CJJ81176_0035).
- Glycine <=> L-Serine. 5,10-Methylenetetrahydrofolate + Glycine + H2O <=> Tetrahydrofolate + L-Serine (R00945, EC 2.1.2.1). Catalysed by glycine hydroxymethyltransferase: glyA (CJJ81176_0425).
- 2-Phospho-D-glycerate <=> Phosphoenolpyruvate. 2-Phospho-D-glycerate <=> Phosphoenolpyruvate + H2O (R00658, EC 4.2.1.11). Catalysed by enolase 1/2/3: eno (CJJ81176_1668).
- Acetate <=> Acetyl-CoA. ATP + Acetate + CoA <=> AMP + Diphosphate + Acetyl-CoA (R00235, EC 6.2.1.1). Catalysed by acetyl-CoA synthetase: acs (CJJ81176_1522).
- 10-Formyltetrahydrofolate <=> 5,10-Methenyltetrahydrofolate. 5,10-Methenyltetrahydrofolate + H2O <=> 10-Formyltetrahydrofolate + H+ (R01655, EC 3.5.4.9). Catalysed by methylenetetrahydrofolate dehydrogenase (NADP+) / methenyltetrahydrofolate cyclohydrolase: folD (CJJ81176_0871).
- 5,10-Methenyltetrahydrofolate <=> 5,10-Methylenetetrahydrofolate. 5,10-Methylenetetrahydrofolate + NADP+ <=> 5,10-Methenyltetrahydrofolate + NADPH (R01220, EC 1.5.1.5). Catalysed by methylenetetrahydrofolate dehydrogenase (NADP+) / methenyltetrahydrofolate cyclohydrolase: folD.
- 5,10-Methylenetetrahydrofolate <=> 5-Methyltetrahydrofolate. 5-Methyltetrahydrofolate + NAD+ <=> 5,10-Methylenetetrahydrofolate + NADH + H+ (R07168, EC 1.5.1.54). Catalysed by methylenetetrahydrofolate reductase (NADH): metF (CJJ81176_1217).
- (2R)-3-Sulfolactate <=> 3-Sulfopyruvate. (2R)-3-Sulfolactate + NAD+ <=> 3-Sulfopyruvate + NADH + H+ (R07136, EC 1.1.1.37). Catalysed by malate dehydrogenase: mdh.
- L-Aspartate <=> 4-Phospho-L-aspartate. ATP + L-Aspartate <=> ADP + 4-Phospho-L-aspartate (R00480, EC 2.7.2.4). Catalysed by aspartate kinase: CJJ81176_0610.
- 4-Phospho-L-aspartate <=> L-Aspartate 4-semialdehyde. L-Aspartate 4-semialdehyde + Orthophosphate + NADP+ <=> 4-Phospho-L-aspartate + NADPH + H+ (R02291, EC 1.2.1.11). Catalysed by aspartate-semialdehyde dehydrogenase: asd (CJJ81176_1042).
- Oxaloacetate <=> Phosphoenolpyruvate. ATP + Oxaloacetate <=> ADP + Phosphoenolpyruvate + CO2 (R00341, EC 4.1.1.49). Catalysed by phosphoenolpyruvate carboxykinase (ATP): pckA (CJJ81176_0939).
- (S)-Malate <=> Pyruvate + CO2. (S)-Malate + NADP+ <=> Pyruvate + CO2 + NADPH + H+ (R00216, EC 1.1.1.40). Catalysed by malate dehydrogenase (oxaloacetate-decarboxylating)(NADP+): CJJ81176_1304.
- Sulfate <=> Adenylyl sulfate. ATP + Sulfate <=> Diphosphate + Adenylyl sulfate (R00529, EC 2.7.7.4). Catalysed by sulfate adenylyltransferase: CJJ81176_1596.
- Thiosulfate <=> Tetrathionate. 2 Thiosulfate + 2 Ferricytochrome c <=> Tetrathionate + 2 Ferrocytochrome c (R00029, EC 1.8.2.2). Catalysed by thiosulfate dehydrogenase: CJJ81176_0885.
- (Z)-But-2-ene-1,2,3-tricarboxylate <=> (2S,3R)-3-Hydroxybutane-1,2,3-tricarboxylate. (2S,3R)-3-Hydroxybutane-1,2,3-tricarboxylate <=> (Z)-But-2-ene-1,2,3-tricarboxylate + H2O (R04425, EC 4.2.1.99). Catalysed by aconitate hydratase 2 / 2-methylisocitrate dehydratase: acnB.
- (S)-Malate <=> Oxaloacetate. (S)-Malate + Quinone <=> Oxaloacetate + Hydroquinone (R00361, EC 1.1.5.4). Catalysed by malate dehydrogenase (quinone): CJJ81176_0416.
- Glycolate <=> Glyoxylate. Glycolate + Oxygen <=> Glyoxylate + Hydrogen peroxide (R00475, EC 1.1.3.15). Catalysed by glycolate dehydrogenase FAD-linked subunit: glcD (CJJ81176_1226); glycolate dehydrogenase iron-sulfur subunit: CJJ81176_1009.
- Glycolate <=> Glyoxylate. Glycolate + Acceptor <=> Glyoxylate + Reduced acceptor (R00476, EC 1.1.99.14). Catalysed by glycolate dehydrogenase FAD-linked subunit: glcD; glycolate dehydrogenase iron-sulfur subunit: CJJ81176_1009.
- Pyruvate <=> Phosphoenolpyruvate. ATP + Pyruvate <=> ADP + Phosphoenolpyruvate (R00200, EC 2.7.1.40). Catalysed by pyruvate kinase: pyk (CJJ81176_0415).
- L-Glutamate <=> L-Glutamine. 2 L-Glutamate + NADP+ <=> L-Glutamine + 2-Oxoglutarate + NADPH + H+ (R00114, EC 1.4.1.13). Catalysed by glutamate synthase (NADPH) large chain: gltB; glutamate synthase (NADPH) small chain: gltD.
- L-Glutamate <=> L-Glutamyl-tRNA(Glu). tRNA(Glu) + L-Glutamate + ATP <=> L-Glutamyl-tRNA(Glu) + Diphosphate + AMP (R05578, EC 6.1.1.17). Catalysed by glutamyl-tRNA synthetase: gltX-2 (CJJ81176_1305).
- L-Glutamyl-tRNA(Glu) <=> (S)-4-Amino-5-oxopentanoate. L-Glutamyl-tRNA(Glu) + NADPH + H+ <=> (S)-4-Amino-5-oxopentanoate + tRNA(Glu) + NADP+ (R04109, EC 1.2.1.70). Catalysed by glutamyl-tRNA reductase: hemA (CJJ81176_0567).
- (S)-4-Amino-5-oxopentanoate <=> 5-Aminolevulinate. 5-Aminolevulinate <=> (S)-4-Amino-5-oxopentanoate (R02272, EC 5.4.3.8). Catalysed by glutamate-1-semialdehyde 2,1-aminomutase: hemL (CJJ81176_0869).
- 5-Aminolevulinate <=> Porphobilinogen. 2 5-Aminolevulinate <=> Porphobilinogen + 2 H2O (R00036, EC 4.2.1.24). Catalysed by porphobilinogen synthase: hemB (CJJ81176_1013).
- Porphobilinogen <=> Hydroxymethylbilane. 4 Porphobilinogen + H2O <=> Hydroxymethylbilane + 4 Ammonia (R00084, EC 2.5.1.61). Catalysed by hydroxymethylbilane synthase: hemC (CJJ81176_0570).
- Hydroxymethylbilane <=> Uroporphyrinogen III. Hydroxymethylbilane <=> Uroporphyrinogen III + H2O (R03165, EC 4.2.1.75). Catalysed by uroporphyrinogen-III synthase: hemD (CJJ81176_1098).
- 3-Phospho-D-glycerate <=> 3-Phosphonooxypyruvate. 3-Phospho-D-glycerate + NAD+ <=> 3-Phosphonooxypyruvate + NADH + H+ (R01513, EC 1.1.1.95). Catalysed by D-3-phosphoglycerate dehydrogenase / 2-oxoglutarate reductase: serA (CJJ81176_0900).
- D-Ribose 5-phosphate <=> 5-Phospho-alpha-D-ribose 1-diphosphate. ATP + D-Ribose 5-phosphate <=> AMP + 5-Phospho-alpha-D-ribose 1-diphosphate (R01049, EC 2.7.6.1). Catalysed by ribose-phosphate pyrophosphokinase: prsA (CJJ81176_0925).
- L-Serine <=> O-Acetyl-L-serine. L-Serine + Acetyl-CoA <=> O-Acetyl-L-serine + CoA (R00586, EC 2.3.1.30). Catalysed by serine O-acetyltransferase: cysE (CJJ81176_0784).
- Hydrogen sulfide + O-Acetyl-L-serine <=> Acetate + L-Cysteine. O-Acetyl-L-serine + Hydrogen sulfide <=> L-Cysteine + Acetate (R00897, EC 2.5.1.47). Catalysed by cysteine synthase: cysK (CJJ81176_0920).
- L-Serine <=> 5,10-Methylenetetrahydromethanopterin. L-Serine + 5,6,7,8-Tetrahydromethanopterin <=> 5,10-Methylenetetrahydromethanopterin + Glycine + H2O (R09099, EC 2.1.2.1). Catalysed by glycine hydroxymethyltransferase: glyA.
- 2-Phospho-D-glycerate <=> 3-Phospho-D-glycerate (R01518, EC 5.4.2.12). Catalysed by 2,3-bisphosphoglycerate-independent phosphoglycerate mutase: pgm (CJJ81176_0460).
- alpha-D-Glucose 6-phosphate <=> beta-D-Fructose 6-phosphate (R02740, EC 5.3.1.9). Catalysed by glucose-6-phosphate isomerase: pgi.
- 4-Hydroxybenzoate <=> Phenol. 4-Hydroxybenzoate <=> Phenol + CO2 (R01238, EC 4.1.1.61). Catalysed by flavin prenyltransferase: CJJ81176_0789.
- Formate <=> CO2. Formate + NAD+ <=> H+ + CO2 + NADH (R00519, EC 1.17.1.9). Catalysed by formate dehydrogenase major subunit: fdhA (CJJ81176_1503), CJJ81176_1504; formate dehydrogenase iron-sulfur subunit: fdhB (CJJ81176_1502); formate dehydrogenase subunit gamma: fdhC (CJJ81176_1501).
- D-Gluconic acid <=> 2-Keto-D-gluconic acid. D-Gluconic acid + FAD <=> 2-Keto-D-gluconic acid + FADH2 (R01741, EC 1.1.99.3). Catalysed by gluconate 2-dehydrogenase alpha chain: CJJ81176_0439; gluconate 2-dehydrogenase gamma chain: CJJ81176_0438.
- L-Aspartate 4-semialdehyde <=> (2S,4S)-4-Hydroxy-2,3,4,5-tetrahydrodipicolinate. L-Aspartate 4-semialdehyde + Pyruvate <=> (2S,4S)-4-Hydroxy-2,3,4,5-tetrahydrodipicolinate + H2O (R10147, EC 4.3.3.7). Catalysed by 4-hydroxy-tetrahydrodipicolinate synthase: dapA (CJJ81176_0827).
- 5-Hydroxyisourate <=> 5-Hydroxy-2-oxo-4-ureido-2,5-dihydro-1H-imidazole-5-carboxylate. 5-Hydroxyisourate + H2O <=> 5-Hydroxy-2-oxo-4-ureido-2,5-dihydro-1H-imidazole-5-carboxylate (R06601, EC 3.5.2.17). Catalysed by 5-hydroxyisourate hydrolase: CJJ81176_0738.
- Ammonia <=> L-Glutamine. ATP + L-Glutamate + Ammonia <=> ADP + Orthophosphate + L-Glutamine (R00253, EC 6.3.1.2). Catalysed by glutamine synthetase: glnA (CJJ81176_0722).
- Dimethyl sulfide <=> Dimethyl sulfoxide. Dimethyl sulfide + Menaquinone + H2O <=> Dimethyl sulfoxide + Menaquinol (R09501, EC 1.8.5.3). Catalysed by anaerobic dimethyl sulfoxide reductase subunit A: CJJ81176_1570; anaerobic dimethyl sulfoxide reductase subunit B: dmsB (CJJ81176_1571).
- 3'-Phosphoadenylyl sulfate <=> Adenylyl sulfate. 3'-Phosphoadenylyl sulfate + H2O <=> Adenylyl sulfate + Orthophosphate (R00508, EC 3.1.3.7). Catalysed by 3'(2'), 5'-bisphosphate nucleotidase: cysQ (CJJ81176_1674).
- D-Glucose 1-phosphate <=> UDP-glucose. UTP + D-Glucose 1-phosphate <=> Diphosphate + UDP-glucose (R00289, EC 2.7.7.9). Catalysed by UTP--glucose-1-phosphate uridylyltransferase: galU (CJJ81176_1521).
- O-Phospho-L-serine <=> L-Serine. O-Phospho-L-serine + H2O <=> L-Serine + Orthophosphate (R00582, EC 3.1.3.3). Catalysed by phosphoserine phosphatase: serB (CJJ81176_0308).
- Ethanol <=> Acetaldehyde. Ethanol + NADP+ <=> Acetaldehyde + NADPH + H+ (R00746, EC 1.1.1.2). Catalysed by alcohol dehydrogenase (NADP+): CJJ81176_1533.
- D-Fructose 1-phosphate <=> Glycerone phosphate. D-Fructose 1-phosphate <=> Glycerone phosphate + D-Glyceraldehyde (R02568, EC 4.1.2.13). Catalysed by fructose-bisphosphate aldolase, class II: fbaA.
- D-Glucose 1-phosphate <=> alpha-D-Glucose 6-phosphate (R00959, EC 5.4.2.2). Catalysed by phosphomannomutase / phosphoglucomutase: algC (CJJ81176_1406).
- L-Homoserine <=> O-Phospho-L-homoserine. ATP + L-Homoserine <=> ADP + O-Phospho-L-homoserine (R01771, EC 2.7.1.39). Catalysed by homoserine kinase: thrB (CJJ81176_0169).
- O-Phospho-L-homoserine <=> L-Threonine. O-Phospho-L-homoserine + H2O <=> L-Threonine + Orthophosphate (R01466, EC 4.2.3.1). Catalysed by threonine synthase: thrC (CJJ81176_0833).
- L-Homoserine <=> L-Aspartate 4-semialdehyde. L-Homoserine + NAD+ <=> L-Aspartate 4-semialdehyde + NADH + H+ (R01773, EC 1.1.1.3). Catalysed by homoserine dehydrogenase: hom (CJJ81176_0185).
- L-Homoserine <=> L-Aspartate 4-semialdehyde. L-Homoserine + NADP+ <=> L-Aspartate 4-semialdehyde + NADPH + H+ (R01775, EC 1.1.1.3). Catalysed by homoserine dehydrogenase: hom.
- L-Homoserine <=> O-Succinyl-L-homoserine. Succinyl-CoA + L-Homoserine <=> CoA + O-Succinyl-L-homoserine (R01777, EC 2.3.1.46). Catalysed by homoserine O-succinyltransferase/O-acetyltransferase: metA (CJJ81176_0022).
- (S)-Lactate <=> Pyruvate. (S)-Lactate + NAD+ <=> Pyruvate + NADH + H+ (R00703, EC 1.1.1.27). Catalysed by L-lactate dehydrogenase: ldh (CJJ81176_1182).
- Trimethylamine N-oxide <=> Trimethylamine. Trimethylamine + 2 Ferricytochrome c + H2O <=> Trimethylamine N-oxide + 2 Ferrocytochrome c + 2 H+ (R02560, EC 1.7.2.3). Catalysed by trimethylamine-N-oxide reductase (cytochrome c): CJJ81176_0291.
- N-Succinyl-LL-2,6-diaminoheptanedioate <=> LL-2,6-Diaminoheptanedioate. N-Succinyl-LL-2,6-diaminoheptanedioate + H2O <=> Succinate + LL-2,6-Diaminoheptanedioate (R02734, EC 3.5.1.18). Catalysed by succinyl-diaminopimelate desuccinylase: dapE (CJJ81176_1069).
- LL-2,6-Diaminoheptanedioate <=> meso-2,6-Diaminoheptanedioate (R02735, EC 5.1.1.7). Catalysed by diaminopimelate epimerase: dapF (CJJ81176_1516).
- meso-2,6-Diaminoheptanedioate <=> L-Lysine. meso-2,6-Diaminoheptanedioate <=> L-Lysine + CO2 (R00451, EC 4.1.1.20). Catalysed by diaminopimelate decarboxylase: lysA (CJJ81176_0336).
- D-Allose 6-phosphate <=> D-Allulose 6-phosphate (R09030, EC 5.3.1.6). Catalysed by ribose 5-phosphate isomerase B: rpiB.
- O-Phospho-L-serine <=> 3-Phosphonooxypyruvate. O-Phospho-L-serine + 2-Oxoglutarate <=> 3-Phosphonooxypyruvate + L-Glutamate (R04173, EC 2.6.1.52). Catalysed by phosphoserine aminotransferase: serC (CJJ81176_0348).
- 2,3,4,5-Tetrahydrodipicolinate <=> (2S,4S)-4-Hydroxy-2,3,4,5-tetrahydrodipicolinate. 2,3,4,5-Tetrahydrodipicolinate + NAD+ + H2O <=> (2S,4S)-4-Hydroxy-2,3,4,5-tetrahydrodipicolinate + NADH + H+ (R04198, EC 1.17.1.8). Catalysed by 4-hydroxy-tetrahydrodipicolinate reductase: dapB (CJJ81176_0228).
- 2,3,4,5-Tetrahydrodipicolinate <=> (2S,4S)-4-Hydroxy-2,3,4,5-tetrahydrodipicolinate. 2,3,4,5-Tetrahydrodipicolinate + NADP+ + H2O <=> (2S,4S)-4-Hydroxy-2,3,4,5-tetrahydrodipicolinate + NADPH + H+ (R04199, EC 1.17.1.8). Catalysed by 4-hydroxy-tetrahydrodipicolinate reductase: dapB.
- 2,3,4,5-Tetrahydrodipicolinate <=> N-Succinyl-2-L-amino-6-oxoheptanedioate. Succinyl-CoA + 2,3,4,5-Tetrahydrodipicolinate + H2O <=> CoA + N-Succinyl-2-L-amino-6-oxoheptanedioate (R04365, EC 2.3.1.117). Catalysed by 2,3,4,5-tetrahydropyridine-2,6-dicarboxylate N-succinyltransferase: CJJ81176_1592.
- N-Succinyl-LL-2,6-diaminoheptanedioate <=> N-Succinyl-2-L-amino-6-oxoheptanedioate. N-Succinyl-LL-2,6-diaminoheptanedioate + 2-Oxoglutarate <=> N-Succinyl-2-L-amino-6-oxoheptanedioate + L-Glutamate (R04475, EC 2.6.1.17). Catalysed by acetylornithine/N-succinyldiaminopimelate aminotransferase: argD (CJJ81176_0252).
- Phenylacetonitrile <=> Phenylacetic acid. Phenylacetonitrile + 2 H2O <=> Phenylacetic acid + Ammonia (R07855, EC 3.5.5.1). Catalysed by nitrilase: CJJ81176_1076.
- Benzonitrile <=> Benzoate. Benzonitrile + 2 H2O <=> Benzoate + Ammonia (R05591, EC 3.5.5.1). Catalysed by nitrilase: CJJ81176_1076.

Modules complete in this genome
- Pentose phosphate pathway, non-oxidative phase, fructose-6P => ribose-5P (M00007)
- Dissimilatory nitrate reduction, nitrate => ammonia (M00530)
- Phosphate acetyltransferase-acetate kinase pathway, acetyl-CoA => acetate (M00579)
